# Cardiolipin Biosynthesis CL(16:1(9Z)/20:3(11Z,14Z,17Z)/18:0/20:3(11Z,14Z,17Z)) (SMP0210826)

Organism: Homo sapiens
Category: Metabolite Pathway / Metabolic

## Summary
Cardiolipin (CL) is an important component of the inner mitochondrial membrane where it constitutes about 20% of the total lipid composition. It is essential for the optimal function of numerous enzymes that are involved in mitochondrial energy metabolism (Wikipedia). Cardiolipin biosynthesis occurs mainly in the mitochondria, but there also exists an alternative synthesis route for CDP-diacylglycerol that takes place in the endoplasmic reticulum. This second route may supplement this pathway. All membrane-localized enzymes are coloured dark green in the image. First, dihydroxyacetone phosphate (or glycerone phosphate) from glycolysis is used by the cytosolic enzyme glycerol-3-phosphate dehydrogenase [NAD(+)] to synthesize sn-glycerol 3-phosphate. Second, the mitochondrial outer membrane enzyme glycerol-3-phosphate acyltransferase esterifies an acyl-group to the sn-1 position of sn-glycerol 3-phosphate to form 1-acyl-sn-glycerol 3-phosphate (lysophosphatidic acid or LPA). Third, the enzyme 1-acyl-sn-glycerol-3-phosphate acyltransferase converts LPA into phosphatidic acid (PA or 1,2-diacyl-sn-glycerol 3-phosphate) by esterifying an acyl-group to the sn-2 position of the glycerol backbone. PA is then transferred to the inner mitochondrial membrane to continue cardiolipin synthesis. Fourth, magnesium-dependent phosphatidate cytidylyltransferase catalyzes the conversion of PA into CDP-diacylglycerol. Fifth, CDP-diacylglycerol--glycerol-3-phosphate 3-phosphatidyltransferase synthesizes phosphatidylglycerophosphate (PGP). Sixth, phosphatidylglycerophosphatase and protein-tyrosine phosphatase dephosphorylates PGP to form phosphatidylglycerol (PG). Last, cardiolipin synthase catalyzes the synthesis of cardiolipin by transferring a phosphatidyl group from a second CDP-diacylglycerol to PG. It requires a divalent metal cation cofactor.

## Reactions among these elements
1. Dihydroxyacetone phosphate + NADH => Glycerol 3-phosphate + NAD; catalyst: Glycerol-3-phosphate dehydrogenase [NAD(+)], cytoplasmic (GPD1)

## Proteins
Glycerol-3-phosphate dehydrogenase [NAD(+)], cytoplasmic (GPD1, P21695); 1-Acyl-sn-glycerol-3-phosphate acyltransferase epsilon (AGPAT5, Q9NUQ2); Phosphatidate cytidylyltransferase 2 (CDS2, O95674); CDP-diacylglycerol--glycerol-3-phosphate 3-phosphatidyltransferase, mitochondrial (PGS1, Q32NB8); Phosphatidylglycerophosphatase and protein-tyrosine phosphatase 1 (PTPMT1, Q8WUK0); Cardiolipin synthase (CRLS1, Q9UJA2); Glycerol-3-phosphate acyltransferase

## Genes in the diagram
GPAM

## Metabolites
Coenzyme A; Cytidine monophosphate; Cytidine triphosphate; Dihydroxyacetone phosphate; Eicosatrienoyl-CoA; Glycerol 3-phosphate; Hydrogen Ion; LysoPA(16:1(9Z)/0:0); NAD; NADH; PG(16:0/16:0); Phosphate; Pyrophosphate; Water

## References
PMID 16678169, PMID 21173190, PMID 22409430, PMID 18238778, PMID 16460752, PMID 24549054, PMID 7772607, PMID 14702039, PMID 17974005